Cardiolipin Biosynthesis CL(i-13:0/a-21:0/i-14:0/i-14:0) (SMP0056386, PW057304)

Organism: Homo sapiens
Category: Disease

Description:
Cardiolipin (CL) is an important component of the inner mitochondrial membrane where it constitutes about 20% of the total lipid composition. It is essential for the optimal function of numerous enzymes that are involved in mitochondrial energy metabolism. (Wikipedia) Cardiolipin biosynthesis occurs mainly in the mitochondria, but there also exists an alternative synthesis route for CDP-diacylglycerol that takes place in the endoplasmic reticulum. This second route may supplement this pathway. All membrane-localized enzymes are coloured dark green in the image. First, dihydroxyacetone phosphate (or glycerone phosphate) from glycolysis is used by the cytosolic enzyme glycerol-3-phosphate dehydrogenase [NAD(+)] to synthesize sn-glycerol 3-phosphate. Second, the mitochondrial outer membrane enzyme glycerol-3-phosphate acyltransferase esterifies an acyl-group to the sn-1 position of sn-glycerol 3-phosphate to form 1-acyl-sn-glycerol 3-phosphate (lysophosphatidic acid or LPA). Third, the enzyme 1-acyl-sn-glycerol-3-phosphate acyltransferase converts LPA into phosphatidic acid (PA or 1,2-diacyl-sn-glycerol 3-phosphate) by esterifying an acyl-group to the sn-2 position of the glycerol backbone. PA is then transferred to the inner mitochondrial membrane to continue cardiolipin synthesis. Fourth, magnesium-dependent phosphatidate cytidylyltransferase catalyzes the conversion of PA into CDP-diacylglycerol. Fifth, CDP-diacylglycerol--glycerol-3-phosphate 3-phosphatidyltransferase synthesizes phosphatidylglycerophosphate (PGP). Sixth, phosphatidylglycerophosphatase and protein-tyrosine phosphatase dephosphorylates PGP to form phosphatidylglycerol (PG). Last, cardiolipin synthase catalyzes the synthesis of cardiolipin by transferring a phosphatidyl group from a second CDP-diacylglycerol to PG. It requires a divalent metal cation cofactor. Newly synthesized cardiolipins undergo remodeling, a process carried out by the enzyme tafazzin. A mutated tafazzin gene disrupts this post-synthetic remodeling and causes Barth syndrome (BTHS), an X-linked human disease (PMID: 16973164). BTHS patients seem to lack acyl specificity and consequently, many potential cardiolipin species can exist (PMID: 16226238).

Reactions:
1. NADH + Dihydroxyacetone phosphate + Hydrogen Ion => NAD + Glycerol 3-phosphate; enzyme: Glycerol-3-phosphate dehydrogenase [NAD(+)], cytoplasmic (GPD1)
2. Isotridecanoyl-CoA + Glycerol 3-phosphate => Coenzyme A + LPA(i-13:0/0:0); enzyme: Glycerol-3-phosphate acyltransferase 1, mitochondrial (GPAM)
3. LPA(i-13:0/0:0) + Anteisoheneicosanoyl-CoA => Coenzyme A + PA(i-13:0/a-21:0); enzyme: 1-acyl-sn-glycerol-3-phosphate acyltransferase epsilon (AGPAT5)
4. Cytidine triphosphate + PA(i-13:0/a-21:0) => Pyrophosphate + CDP-DG(i-13:0/a-21:0); enzyme: Phosphatidate cytidylyltransferase 2 (CDS2); EC 2.7.7.41
5. CDP-DG(i-13:0/a-21:0) + Glycerol 3-phosphate => Cytidine monophosphate + PGP(i-13:0/a-21:0); enzyme: CDP-diacylglycerol--glycerol-3-phosphate 3-phosphatidyltransferase, mitochondrial (PGS1); EC 2.7.8.5
6. PGP(i-13:0/a-21:0) + Water => PG(i-13:0/a-21:0) + Phosphate; enzyme: Phosphatidylglycerophosphatase and protein-tyrosine phosphatase 1 (PTPMT1)
7. CDP-DG(i-14:0/i-14:0) + PG(i-13:0/a-21:0) => CL(i-13:0/a-21:0/i-14:0/i-14:0) + Cytidine monophosphate; enzyme: Cardiolipin synthase (CRLS1)

Linked pathways:
Glycolysis via Dihydroxyacetone phosphate

Proteins:
Phosphatidate cytidylyltransferase 2 (CDS2, O95674); Cardiolipin synthase (CRLS1, Q9UJA2); CDP-diacylglycerol--glycerol-3-phosphate 3-phosphatidyltransferase, mitochondrial (PGS1, Q32NB8); Glycerol-3-phosphate acyltransferase 1, mitochondrial (GPAM, Q9HCL2); Glycerol-3-phosphate dehydrogenase [NAD(+)], cytoplasmic (GPD1, P21695); Phosphatidylglycerophosphatase and protein-tyrosine phosphatase 1 (PTPMT1, Q8WUK0); 1-acyl-sn-glycerol-3-phosphate acyltransferase epsilon (AGPAT5, Q9NUQ2)

Metabolites:
Anteisoheneicosanoyl-CoA; CDP-DG(i-13:0/a-21:0); CDP-DG(i-14:0/i-14:0); CL(i-13:0/a-21:0/i-14:0/i-14:0); Coenzyme A; Cytidine monophosphate; Cytidine triphosphate; Dihydroxyacetone phosphate; Glycerol 3-phosphate; Hydrogen Ion; Isotridecanoyl-CoA; LPA(i-13:0/0:0); NAD; NADH; PA(i-13:0/a-21:0); PG(i-13:0/a-21:0); PGP(i-13:0/a-21:0); Phosphate; Pyrophosphate; Water

References:
PMID 16678169, PMID 21173190, PMID 22409430, PMID 18238778, PMID 16460752, PMID 24549054, PMID 7772607, PMID 14702039, PMID 17974005